anhydromuropeptides recycling II in Caulobacter vibrioides CB15
Subsystem of No description (dengxiao01/model_contorl), a genome-scale metabolic model of Caulobacter vibrioides CB15. It holds 3 reactions and 3 genes.
The model file names no subsystems; reactions are grouped by the subsystem or pathway that their identifiers have in BiGG, VMH, KEGG or MetaCyc, so a group may be only a fragment of its pathway.

reaction | equation | compartment | EC | gene rule | PMID
mnxr114328 | H(+) + ADP + N-acetyl-alpha-D-muramate 1-phosphate <=> ATP + N-acetyl-D-muramate | generic compartment 1 | 2.7.1.221 | amgK;CC_3535 | -
mnxr126222 | N-acetyl-beta-D-muramate 6-phosphate + H(+) + ADP <=> 1,6-anhydro-N-acetyl-beta-muramate + ATP + H2O | generic compartment 1 | 2.7.1.170 | anmK;CC_1869 | -
mnxr170124 | UDP + H(+) + N-acetyl-alpha-D-muramate 1-phosphate <=> UDP-N-acetyl-alpha-D-muramate + phosphate | generic compartment 1 | 2.7.7.99 | murU;CC_3536 | -